376_genome (pavan-kumar-s/community_modelling): colupulone and cohumulone biosynthesis
Organism: an organism or community that the file does not name
3 reactions and 1 gene.

1. Acetate:CoA ligase (AMP-forming) (rxn00175_c0), EC 6.2.1.1
   ATP + CoA + Acetate -> H+ + AMP + PPi + Acetyl-CoA  (cytosol)
   Genes: NODE_1_1342988_1341354

2. ATP:acetate adenylyltransferase (rxn00226_c0), EC 6.2.1.1
   ATP + Acetate -> PPi + Acetyl adenylate  (cytosol)
   Genes: NODE_1_1342988_1341354

3. acetyl adenylate:CoA acetyltransferase (rxn00176_c0), EC 6.2.1.1
   CoA + Acetyl adenylate -> H+ + AMP + Acetyl-CoA  (cytosol)
   Genes: NODE_1_1342988_1341354